# Cardiolipin Biosynthesis CL(18:0/18:0/22:5(4Z,7Z,10Z,13Z,16Z)/16:0) (SMP0028069, PW028946)

Organism: Homo sapiens
Category: Metabolite Pathway / Metabolic

## Description
Cardiolipin (CL) is an important component of the inner mitochondrial membrane where it constitutes about 20% of the total lipid composition. It is essential for the optimal function of numerous enzymes that are involved in mitochondrial energy metabolism. (Wikipedia) Cardiolipin biosynthesis occurs mainly in the mitochondria, but there also exists an alternative synthesis route for CDP-diacylglycerol that takes place in the endoplasmic reticulum. This second route may supplement this pathway. All membrane-localized enzymes are coloured dark green in the image. First, dihydroxyacetone phosphate (or glycerone phosphate) from glycolysis is used by the cytosolic enzyme glycerol-3-phosphate dehydrogenase [NAD(+)] to synthesize sn-glycerol 3-phosphate. Second, the mitochondrial outer membrane enzyme glycerol-3-phosphate acyltransferase esterifies an acyl-group to the sn-1 position of sn-glycerol 3-phosphate to form 1-acyl-sn-glycerol 3-phosphate (lysophosphatidic acid or LPA). Third, the enzyme 1-acyl-sn-glycerol-3-phosphate acyltransferase converts LPA into phosphatidic acid (PA or 1,2-diacyl-sn-glycerol 3-phosphate) by esterifying an acyl-group to the sn-2 position of the glycerol backbone. PA is then transferred to the inner mitochondrial membrane to continue cardiolipin synthesis. Fourth, magnesium-dependent phosphatidate cytidylyltransferase catalyzes the conversion of PA into CDP-diacylglycerol. Fifth, CDP-diacylglycerol--glycerol-3-phosphate 3-phosphatidyltransferase synthesizes phosphatidylglycerophosphate (PGP). Sixth, phosphatidylglycerophosphatase and protein-tyrosine phosphatase dephosphorylates PGP to form phosphatidylglycerol (PG). Last, cardiolipin synthase catalyzes the synthesis of cardiolipin by transferring a phosphatidyl group from a second CDP-diacylglycerol to PG. It requires a divalent metal cation cofactor.

## Steps
1. NADH + Dihydroxyacetone phosphate + Hydrogen Ion => NAD + Glycerol 3-phosphate; catalyst: Glycerol-3-phosphate dehydrogenase [NAD(+)], cytoplasmic (GPD1)
2. Stearoyl-CoA + Glycerol 3-phosphate => Coenzyme A + LPA(18:0/0:0); catalyst: Glycerol-3-phosphate acyltransferase 1, mitochondrial (GPAM)
3. Stearoyl-CoA + LPA(18:0/0:0) => Coenzyme A + PA(18:0/18:0); catalyst: 1-acyl-sn-glycerol-3-phosphate acyltransferase epsilon (AGPAT5)
4. Cytidine triphosphate + PA(18:0/18:0) => Pyrophosphate + CDP-DG(18:0/18:0); catalyst: Phosphatidate cytidylyltransferase 2 (CDS2); EC 2.7.7.41
5. CDP-DG(18:0/18:0) + Glycerol 3-phosphate => Cytidine monophosphate + PGP(18:0/18:0); catalyst: CDP-diacylglycerol--glycerol-3-phosphate 3-phosphatidyltransferase, mitochondrial (PGS1); EC 2.7.8.5
6. Water + PGP(18:0/18:0) => PG(18:0/18:0) + Phosphate; catalyst: Phosphatidylglycerophosphatase and protein-tyrosine phosphatase 1 (PTPMT1)
7. PG(18:0/18:0) + CDP-DG(22:5(4Z,7Z,10Z,13Z,16Z)/16:0) => CL(18:0/18:0/22:5(4Z,7Z,10Z,13Z,16Z)/16:0) + Cytidine monophosphate; catalyst: Cardiolipin synthase (CRLS1)

## Linked pathways
Glycolysis via Dihydroxyacetone phosphate

## Proteins
Phosphatidate cytidylyltransferase 2 (CDS2, O95674); Cardiolipin synthase (CRLS1, Q9UJA2); CDP-diacylglycerol--glycerol-3-phosphate 3-phosphatidyltransferase, mitochondrial (PGS1, Q32NB8); Glycerol-3-phosphate acyltransferase 1, mitochondrial (GPAM, Q9HCL2); Glycerol-3-phosphate dehydrogenase [NAD(+)], cytoplasmic (GPD1, P21695); Phosphatidylglycerophosphatase and protein-tyrosine phosphatase 1 (PTPMT1, Q8WUK0); 1-acyl-sn-glycerol-3-phosphate acyltransferase epsilon (AGPAT5, Q9NUQ2)

## Metabolites
CDP-DG(18:0/18:0); CDP-DG(22:5(4Z,7Z,10Z,13Z,16Z)/16:0); CL(18:0/18:0/22:5(4Z,7Z,10Z,13Z,16Z)/16:0); Coenzyme A; Cytidine monophosphate; Cytidine triphosphate; Dihydroxyacetone phosphate; Glycerol 3-phosphate; Hydrogen Ion; LPA(18:0/0:0); NAD; NADH; PA(18:0/18:0); PG(18:0/18:0); PGP(18:0/18:0); Phosphate; Pyrophosphate; Stearoyl-CoA; Water

## References
PMID 16678169, PMID 21173190, PMID 22409430, PMID 18238778, PMID 16460752, PMID 24549054, PMID 7772607, PMID 14702039, PMID 17974005